The Consensus Genome-Scale Metabolic Model of Yeast (hongzhonglu/digital_cell_course): Fatty acid elongation
Organism: Saccharomyces cerevisiae S288C
41 reactions and 8 genes.

- decanoyl-CoA + H2O -> coenzyme A + decanoate + H+ in the peroxisome. peroxisomal acyl-CoA thioesterase (EC 3.1.2.2), encoded by TES1 [YJR019C]. PMID 10092594.
- H2O + lauroyl-CoA -> coenzyme A + H+ + laurate in the peroxisome. peroxisomal acyl-CoA thioesterase (EC 3.1.2.2), encoded by TES1 [YJR019C]. PMID 10092594.
- H2O + palmitoyl-CoA -> coenzyme A + H+ + palmitate in the peroxisome. peroxisomal acyl-CoA thioesterase (EC 3.1.2.2), encoded by TES1 [YJR019C]. PMID 10092594.
- H2O + myristoyl-CoA -> coenzyme A + H+ + myristate in the peroxisome. peroxisomal acyl-CoA thioesterase (EC 3.1.2.2), encoded by TES1 [YJR019C]. PMID 10092594.
- H2O + stearoyl-CoA -> coenzyme A + H+ + stearate in the peroxisome. peroxisomal acyl-CoA thioesterase (EC 3.1.2.2), encoded by TES1 [YJR019C]. PMID 10092594.
- H2O + octanoyl-CoA -> coenzyme A + H+ + octanoate in the peroxisome. peroxisomal acyl-CoA thioesterase (EC 3.1.2.2), encoded by TES1 [YJR019C]. PMID 10092594.
- H+ + NADPH + trans-but-2-enoyl-ACP -> NADP(+) + butanoyl-ACP in the mitochondrion. enoyl-ACP reductase (butanoyl-ACP) (EC 1.3.1.104), encoded by ETR1 [YBR026C]. PMID 11509667.
- H+ + NADPH + trans-hex-2-enoyl-ACP -> NADP(+) + hexanoyl-ACP in the mitochondrion. enoyl-ACP reductase (hexanoyl-ACP) (EC 1.3.1.104), encoded by ETR1 [YBR026C]. PMID 11509667.
- H+ + NADPH + trans-oct-2-enoyl-ACP -> NADP(+) + octanoyl-ACP in the mitochondrion. enoyl-ACP reductase (octanoyl-ACP) (EC 1.3.1.104), encoded by ETR1 [YBR026C]. PMID 11509667.
- lauroyl-CoA + malonyl-CoA + H+ -> carbon dioxide + coenzyme A + 3-oxotetradecanoyl-CoA in the endoplasmic reticulum membrane. elongase I (3-oxotetradecanoyl-CoA) (EC 2.3.1.199), encoded by ELO1 [YJL196C]. PMID 22345606.
- H+ + 3-oxotetradecanoyl-CoA + NADPH -> NADP(+) + (S)-3-hydroxytetradecanoyl-CoA in the endoplasmic reticulum membrane. B-ketoacyl-CoA reductase ((S)-3-hydroxytetradecanoyl-CoA) (EC 1.1.1.330), encoded by IFA38 [YBR159W]. PMID 22345606.
- (S)-3-hydroxytetradecanoyl-CoA <-> H2O + trans-tetradec-2-enoyl-CoA in the endoplasmic reticulum membrane. B-hydroxyacyl-CoA dehydratase (trans-tetradec-2-enoyl-CoA) (EC 4.2.1.134), encoded by PHS1 [YJL097W]. PMID 22345606.
- H+ + NADPH + trans-tetradec-2-enoyl-CoA -> myristoyl-CoA + NADP(+) in the endoplasmic reticulum membrane. trans-2-enoyl-CoA reductase (n-C14:0CoA) (EC 1.3.1.93), encoded by TSC13 [YDL015C]. PMID 22345606.
- malonyl-CoA + H+ + myristoyl-CoA -> carbon dioxide + coenzyme A + 3-oxopalmitoyl-CoA in the endoplasmic reticulum membrane. elongase I (3-oxopalmitoyl-CoA) (EC 2.3.1.199), encoded by ELO1 [YJL196C]. PMID 22345606.
- H+ + 3-oxopalmitoyl-CoA + NADPH -> NADP(+) + (S)-3-hydroxypalmitoyl-CoA in the endoplasmic reticulum membrane. B-ketoacyl-CoA reductase ((S)-3-hydroxypalmitoyl-CoA) (EC 1.1.1.330), encoded by IFA38 [YBR159W]. PMID 22345606.
- (S)-3-hydroxypalmitoyl-CoA <-> H2O + trans-hexadec-2-enoyl-CoA in the endoplasmic reticulum membrane. B-hydroxyacyl-CoA dehydratase (trans-hexadec-2-enoyl-CoA) (EC 4.2.1.134), encoded by PHS1 [YJL097W]. PMID 22345606.
- H+ + NADPH + trans-hexadec-2-enoyl-CoA -> palmitoyl-CoA + NADP(+) in the endoplasmic reticulum membrane. trans-2-enoyl-CoA reductase (n-C16:0CoA) (EC 1.3.1.93), encoded by TSC13 [YDL015C]. PMID 22345606.
- malonyl-CoA + H+ + palmitoyl-CoA -> carbon dioxide + coenzyme A + 3-oxooctadecanoyl-CoA in the endoplasmic reticulum membrane. elongase II (3-oxooctadecanoyl-CoA) (EC 2.3.1.199), encoded by ELO2 [YCR034W]. PMID 22345606.
- H+ + 3-oxooctadecanoyl-CoA + NADPH -> NADP(+) + 3-hydroxyoctadecanoyl-CoA in the endoplasmic reticulum membrane. B-ketoacyl-CoA reductase (3-hydroxyoctadecanoyl-CoA) (EC 1.1.1.330), encoded by IFA38 [YBR159W]. PMID 22345606.
- 3-hydroxyoctadecanoyl-CoA <-> H2O + trans-octadec-2-enoyl-CoA in the endoplasmic reticulum membrane. B-hydroxyacyl-CoA dehydratase (trans-octadec-2-enoyl-CoA) (EC 4.2.1.134), encoded by PHS1 [YJL097W]. PMID 22345606.
- H+ + NADPH + trans-octadec-2-enoyl-CoA -> stearoyl-CoA + NADP(+) in the endoplasmic reticulum membrane. trans-2-enoyl-CoA reductase (n-C18:0CoA) (EC 1.3.1.93), encoded by TSC13 [YDL015C]. PMID 22345606.
- malonyl-CoA + H+ + stearoyl-CoA -> carbon dioxide + coenzyme A + 3-oxoicosanoyl-CoA in the endoplasmic reticulum membrane. elongase II or III (3-oxoicosanoyl-CoA) (EC 2.3.1.199), encoded by ELO2 [YCR034W] or ELO3 [YLR372W]. PMID 22345606.
- H+ + 3-oxoicosanoyl-CoA + NADPH -> NADP(+) + 3-hydroxyicosanoyl-CoA in the endoplasmic reticulum membrane. B-ketoacyl-CoA reductase (3-hydroxyicosanoyl-CoA) (EC 1.1.1.330), encoded by IFA38 [YBR159W]. PMID 22345606.
- 3-hydroxyicosanoyl-CoA <-> H2O + trans-icos-2-enoyl-CoA in the endoplasmic reticulum membrane. B-hydroxyacyl-CoA dehydratase (trans-icos-2-enoyl-CoA) (EC 4.2.1.134), encoded by PHS1 [YJL097W]. PMID 22345606.
- H+ + NADPH + trans-icos-2-enoyl-CoA -> icosanoyl-CoA + NADP(+) in the endoplasmic reticulum membrane. trans-2-enoyl-CoA reductase (n-C20:0CoA) (EC 1.3.1.93), encoded by TSC13 [YDL015C]. PMID 22345606.
- malonyl-CoA + H+ + icosanoyl-CoA -> carbon dioxide + coenzyme A + 3-oxodocosanoyl-CoA in the endoplasmic reticulum membrane. elongase II or III (3-oxodocosanoyl-CoA) (EC 2.3.1.199), encoded by ELO2 [YCR034W] or ELO3 [YLR372W]. PMID 22345606.
- H+ + 3-oxodocosanoyl-CoA + NADPH -> NADP(+) + 3-hydroxydocosanoyl-CoA in the endoplasmic reticulum membrane. B-ketoacyl-CoA reductase (3-hydroxydocosanoyl-CoA) (EC 1.1.1.330), encoded by IFA38 [YBR159W]. PMID 22345606.
- 3-hydroxydocosanoyl-CoA <-> H2O + trans-docos-2-enoyl-CoA in the endoplasmic reticulum membrane. B-hydroxyacyl-CoA dehydratase (trans-docos-2-enoyl-CoA) (EC 4.2.1.134), encoded by PHS1 [YJL097W]. PMID 22345606.
- H+ + NADPH + trans-docos-2-enoyl-CoA -> docosanoyl-CoA + NADP(+) in the endoplasmic reticulum membrane. trans-2-enoyl-CoA reductase (n-C22:0CoA) (EC 1.3.1.93), encoded by TSC13 [YDL015C]. PMID 22345606.
- malonyl-CoA + H+ + docosanoyl-CoA -> carbon dioxide + coenzyme A + 3-oxotetracosanoyl-CoA in the endoplasmic reticulum membrane. elongase II or III (3-oxotetracosanoyl-CoA) (EC 2.3.1.199), encoded by ELO2 [YCR034W] or ELO3 [YLR372W]. PMID 22345606.
- H+ + 3-oxotetracosanoyl-CoA + NADPH -> NADP(+) + 3-hydroxytetracosanoyl-CoA in the endoplasmic reticulum membrane. B-ketoacyl-CoA reductase (3-hydroxytetracosanoyl-CoA) (EC 1.1.1.330), encoded by IFA38 [YBR159W]. PMID 22345606.
- 3-hydroxytetracosanoyl-CoA <-> H2O + trans-tetracos-2-enoyl-CoA in the endoplasmic reticulum membrane. B-hydroxyacyl-CoA dehydratase (trans-tetracos-2-enoyl-CoA) (EC 4.2.1.134), encoded by PHS1 [YJL097W]. PMID 22345606.
- H+ + NADPH + trans-tetracos-2-enoyl-CoA -> tetracosanoyl-CoA + NADP(+) in the endoplasmic reticulum membrane. trans-2-enoyl-CoA reductase (n-C24:0CoA) (EC 1.3.1.93), encoded by TSC13 [YDL015C]. PMID 22345606.
- malonyl-CoA + H+ + tetracosanoyl-CoA -> carbon dioxide + coenzyme A + 3-oxohexacosanoyl-CoA in the endoplasmic reticulum membrane. elongase III (3-oxohexacosanoyl-CoA) (EC 2.3.1.199), encoded by ELO3 [YLR372W]. PMID 22345606.
- H+ + 3-oxohexacosanoyl-CoA + NADPH -> NADP(+) + (S)-3-hydroxyhexacosanoyl-CoA in the endoplasmic reticulum membrane. B-ketoacyl-CoA reductase ((S)-3-hydroxyhexacosanoyl-CoA) (EC 1.1.1.330), encoded by IFA38 [YBR159W]. PMID 22345606.
- (S)-3-hydroxyhexacosanoyl-CoA <-> H2O + trans-hexacos-2-enoyl-CoA in the endoplasmic reticulum membrane. B-hydroxyacyl-CoA dehydratase (trans-hexacos-2-enoyl-CoA) (EC 4.2.1.134), encoded by PHS1 [YJL097W]. PMID 22345606.
- H+ + NADPH + trans-hexacos-2-enoyl-CoA -> NADP(+) + hexacosanoyl-CoA in the endoplasmic reticulum membrane. trans-2-enoyl-CoA reductase (n-C26:0CoA) (EC 1.3.1.93), encoded by TSC13 [YDL015C]. PMID 22345606.
- H2O + butanoyl-CoA -> coenzyme A + H+ + butyrate in the peroxisome. peroxisomal acyl-CoA thioesterase (4:0) (EC 3.1.2.2), encoded by TES1 [YJR019C]. PMID 16490786.
- H2O + hexanoyl-CoA -> coenzyme A + H+ + hexanoate in the peroxisome. peroxisomal acyl-CoA thioesterase (6:0) (EC 3.1.2.2), encoded by TES1 [YJR019C]. PMID 16490786.
- H2O + palmitoleoyl-CoA(4-) -> coenzyme A + H+ + palmitoleate in the peroxisome. peroxisomal acyl-CoA thioesterase (16:1) (EC 3.1.2.2), encoded by TES1 [YJR019C]. PMID 16490786.
- H2O + oleoyl-CoA -> coenzyme A + H+ + oleate in the peroxisome. peroxisomal acyl-CoA thioesterase (18:1) (EC 3.1.2.2), encoded by TES1 [YJR019C]. PMID 16490786.